Model Exported from COBRA Toolbox (emilpaulitz/PCM): cytokinin biosynthesis
Organism: an organism or community that the file does not name
4 reactions and 2 genes.

- Adenosine 5-monophosphate + 2 H+, proton + Dimethylallyl_diphosphate -> Diphosphate, Pyrophosphate + N6-Prenyladenosine 5'-phosphate in the chloroplast. 2-isopentenyl-diphosphate:AMP delta2-isopentenyltransferase (EC 2.5.1.27), encoded by LOC103644233 or LOC103649047.
- O2, oxygen + H+, proton + [Reduced NADPH---hemoprotein reductase] + N6-Prenyladenosine 5'-phosphate <-> H2O, water + [Oxidized NADPH---hemoprotein reductase] + trans-Zeatin riboside monophosphate in the chloroplast. isopentenyladenosine-5'-monophosphate,NADPH---hemoprotein reductase:oxygen oxidoreductase (trans-zeatin-riboside-monophosphate-forming) (EC 1.14.13.-), no gene assigned.
- H2O, water + trans-Zeatin riboside monophosphate <-> Orthophosphate + 2 H+, proton + trans-Zeatin riboside in the chloroplast. trans-Zeatin riboside monophosphate dephosphorylation, no gene assigned.
- trans-Zeatin riboside [chloroplast] -> trans-Zeatin riboside [cytosol]. trans-zeatin riboside transporter, precursor for zeatin/cytokininin production, no gene assigned.